CAG-269_sp944387495 (ParkinsonLab/Chicken_microbiome): L-tryptophan degradation V (side chain pathway)
Organism: an organism or community that the file does not name
6 reactions and 1 gene.

reaction | equation | compartment | EC | gene rule | PMID
rxn00506_c0: Acetaldehyde:NAD+ oxidoreductase | H2O + NAD + Acetaldehyde => 2 H+ + NADH + Acetate | cytosol | 1.2.1.3, 1.1.1.70 | k141_96_3746_1176 | -
rxn00653_c0: 3-aminopropanal:NAD+ oxidoreductase | 2 H+ + NADH + beta-Alanine <=> H2O + NAD + 3-Aminopropanal | cytosol | 1.2.1.3, 1.1.1.70 | k141_96_3746_1176 | -
rxn01710_c0: Propane-1,3-diol:NAD+ 1-oxidoreductase | H+ + NADH + Propanal <=> NAD + Optal | cytosol | 1.1.1.202 | k141_96_3746_1176 | -
rxn02364_c0: 3,4-Dihydroxyphenylacetaldehyde:NAD+ oxidoreductase | H2O + NAD + Protocatechuatealdehyde <=> 2 H+ + NADH + Homoprotocatechuate | cytosol | 1.2.1.3, 1.1.1.70 | k141_96_3746_1176 | -
rxn03335_c0: 3,4-Dihydroxymandelaldehyde:NAD+ oxidoreductase | H2O + NAD + 3,4-Dihydroxymandelaldehyde <=> 2 H+ + NADH + Dihydroxymandelic acid | cytosol | 1.2.1.3, 1.1.1.70 | k141_96_3746_1176 | -
rxn03343_c0: 3-Methoxy-4-hydroxyphenylglycolaldehyde:NAD+ oxidoreductase | H2O + NAD + 3-Methoxy-4-hydroxyphenylglycolaldehyde <=> 2 H+ + NADH + Vanillylmandelic acid | cytosol | 1.2.1.3, 1.1.1.70 | k141_96_3746_1176 | -